S1SBMLmodel (Benjamin-Reyes-S/MitoCore-curation-workflow): Boundary Conditions - Biomarkers
Organism: Homo sapiens
17 reactions.

- Fumarate [external] => Fumarate [cytosol]. FUMt MitoCore Fumarate transport, no gene assigned. Closed in the default model.
- Succinate [cytosol] => Succinate [external]. SUMt MitoCore Succinate transport, no gene assigned.
- L-Citrulline [cytosol] => L-Citrulline [external]. r0817 Citrulline transport, no gene assigned. Closed in the default model.
- Ammonia [cytosol] + H [external] <=> Ammonia [external] + H [cytosol]. NH4t3r ammonia transport via proton antiport, no gene assigned.
- H [external] + Acetate [external] <=> H [cytosol] + Acetate [cytosol]. ACt2r acetate reversible transport via proton symport, no gene assigned.
- Propanoate [external] => Propanoate [cytosol]. PPAt Propanoate transport, diffusion, no gene assigned. Closed in the default model.
- H [external] + 2-Hydroxybutanoic acid [external] => H [cytosol] + 2-Hydroxybutanoic acid [cytosol]. 2HBt2 2-hydroxybutyrate cotransport with proton, no gene assigned. Closed in the default model.
- Choline [cytosol] => Choline [external]. CHOLtu Choline uniport, no gene assigned.
- H [cytosol] + Citrate [cytosol] => H [external] + Citrate [external]. r1088 Citrate transport, no gene assigned.
- Isocitrate [cytosol] => Isocitrate [external]. ICITt MitoCore Isocitrate transport, no gene assigned.
- Urea [cytosol] => Urea [external]. UREAt Urea transport via facilitate diffusion, no gene assigned.
- Bilirubin [cytosol] => Bilirubin [external]. r1512 Bilirubin transport, no gene assigned.
- N-(L-Arginino)succinate [external] => N-(L-Arginino)succinate [cytosol]. ARGSUCt MitoCore Argininosuccinate transport, no gene assigned. Closed in the default model.
- (S)-Malate [external] => (S)-Malate [cytosol]. MAL Lte Malate transport, no gene assigned. Closed in the default model.
- Oxaloacetate [external] => Oxaloacetate [cytosol]. OAAt MitoCore Oxaloacetate transport, no gene assigned. Closed in the default model.
- 2-Oxoglutarate [external] => 2-Oxoglutarate [cytosol]. AKGt MitoCore 2-Oxoglutarate transport, no gene assigned. Closed in the default model.
- 3-Mercaptolactate [external] => 3-Mercaptolactate [cytosol]. MERCPLACt MitoCore 3-Mercaptolactate transport, no gene assigned. Closed in the default model.